Polyprenyl Metabolism in an organism or community that the file does not name
Subsystem of SRR9219846.asm1 (Gibbons-Lab/2021_microbiome_course_data), a genome-scale metabolic model of an organism or community that the file does not name. It holds 6 reactions and 4 genes.
The model file names no subsystems; reactions are grouped by the subsystem or pathway that their identifiers have in BiGG, VMH, KEGG or MetaCyc, so a group may be only a fragment of its pathway.

- 2-C-methyl-D-erythritol 2,4-cyclodiphosphate + 2 Reduced ferredoxin -> 2 Oxidized ferredoxin + H2O + Hmbpp c in the cytosol. HMEDS, encoded by k141_114_7.
- 2 H+ + Hmbpp c + NADH -> H2O + Isopentenyl diphosphate + NAD+ in the cytosol. HMEDR, encoded by k141_295_82.
- Farnesyl diphosphate + 7 Isopentenyl diphosphate -> All trans Decaprenyl diphosphate + 7 Diphosphate in the cytosol. Decaprenyl synthase (EC 2.5.1.91), encoded by k141_279_36 or k141_29_39.
- All trans Decaprenyl diphosphate + Isopentenyl diphosphate + H+ -> Diphosphate + Undecaprenyl diphosphate in the cytosol. Undecaprenyl-diphosphate synthase, encoded by k141_29_39.
- Geranylgeranyl diphosphate + 7 Isopentenyl diphosphate + H+ -> 7 Diphosphate + Undecaprenyl diphosphate in the cytosol. IPDPUDCT, encoded by k141_29_39.
- 2-C-methyl-D-erythritol 2,4-cyclodiphosphate + H+ -> 1-hydroxy-2-methyl-2-(E)-butenyl 4-diphosphate + H2O in the cytosol. 2C-methyl-D-erythritol 2,4 cyclodiphosphate dehydratase, encoded by k141_114_7.

Genes: k141_279_36, k141_29_39, k141_295_82, k141_114_7